# De Novo Triacylglycerol Biosynthesis TG(8:0/i-17:0/i-19:0) (SMP0110341, PW111384)

Organism: Bos taurus
Category: Metabolic
Propagated by homology from PW038589

## Summary
A triglyceride (TG, triacylglycerol, TAG, or triacylglyceride) is an ester derived from glycerol and three fatty acids. Triglycerides are the main constituents of body fat in humans and other animals, as well as vegetable fat. They are also present in the blood to enable the bidirectional transference of adipose fat and blood glucose from the liver, and are a major component of human skin oils (Wikipedia). De novo biosynthesis of triglycerides is also known as the phosphatidic acid pathway, and it is mainly associated with the liver and adipose tissue. All membrane-localized enzymes are coloured dark green in the image. First, dihydroxyacetone phosphate (or glycerone phosphate) from glycolysis is used by the cytosolic enzyme glycerol-3-phosphate dehydrogenase [NAD(+)] to synthesize sn-glycerol 3-phosphate. Second, the mitochondrial outer membrane enzyme glycerol-3-phosphate acyltransferase esterifies an acyl-group to the sn-1 position of sn-glycerol 3-phosphate to form 1-acyl-sn-glycerol 3-phosphate (lysophosphatidic acid or LPA). The next three steps are localized to the endoplasmic reticulum membrane. The enzyme 1-acyl-sn-glycerol-3-phosphate acyltransferase converts LPA into phosphatidic acid (1,2-diacyl-sn-glycerol 3-phosphate) by esterifying an acyl-group to the sn-2 position of the glycerol backbone. Next, magnesium-dependent phosphatidate phosphatase catalyzes the conversion of phosphatidic acid into diacylglycerol. Last, the enzyme diacylglycerol O-acyltransferase synthesizes triacylglycerol from diacylglycerol and a fatty acyl-CoA.

## Steps
1. NADH + Dihydroxyacetone phosphate + Hydrogen Ion => NAD + Glycerol 3-phosphate; enzyme: Glycerol-3-phosphate dehydrogenase [NAD(+)], cytoplasmic (GPD1)
2. Octanoyl-CoA + Glycerol 3-phosphate => Coenzyme A + LPA(8:0/0:0); enzyme: Dihydroxyacetone phosphate acyltransferase (GNPAT)
3. Transport: LPA(8:0/0:0) [Mitochondrial Outer Membrane] => LPA(8:0/0:0) [Endoplasmic Reticulum Membrane]
4. LPA(8:0/0:0) + Isoheptadecanoyl-CoA => Coenzyme A + PA(8:0/i-17:0); enzyme: 1-acyl-sn-glycerol-3-phosphate acyltransferase alpha (AGPAT1)
5. Water + PA(8:0/i-17:0) => DG(8:0/i-17:0/0:0) + Phosphate; enzyme: Lipin 1 (LPIN1)
6. DG(8:0/i-17:0/0:0) + Isononadecanoyl-CoA => Coenzyme A + TG(8:0/i-17:0/i-19:0); enzyme: Diacylglycerol O-acyltransferase 1 (DGAT1)

## Linked pathways
Glycolysis via Dihydroxyacetone phosphate

## Proteins
Glycerol-3-phosphate dehydrogenase [NAD(+)], cytoplasmic (GPD1, Q5EA88); Dihydroxyacetone phosphate acyltransferase (GNPAT, A4IF87); Lipin 1 (LPIN1, E1BPE8); Diacylglycerol O-acyltransferase 1 (DGAT1, Q8MK44); 1-acyl-sn-glycerol-3-phosphate acyltransferase alpha (AGPAT1, Q95JH2)

## Metabolites
Coenzyme A; DG(8:0/i-17:0/0:0); Dihydroxyacetone phosphate; Glycerol 3-phosphate; Hydrogen Ion; Isoheptadecanoyl-CoA; Isononadecanoyl-CoA; LPA(8:0/0:0); NAD; NADH; Octanoyl-CoA; PA(8:0/i-17:0); Phosphate; TG(8:0/i-17:0/i-19:0); Water

## References
PMID 8944226